One subsystem of KBase model GCF_000164695.2, a genome-scale metabolic model of Rothia dentocariosa ATCC 17931: 12 reactions and 6 genes.
The model file names no subsystems; reactions are grouped by the subsystem or pathway that their identifiers have in BiGG, VMH, KEGG or MetaCyc, so a group may be only a fragment of its pathway.

reaction | equation | compartment | EC | gene rule | PMID
L-glutamate 5-semialdehyde dehydratase (spontaneous) | L-Glutamate5-semialdehyde -> H2O + H+ + 1-Pyrroline-5-carboxylate | cytosol | - | - | -
Proline dehydrogenase | FAD + L-Proline <-> FADH2 + 1-Pyrroline-5-carboxylate | cytosol | 1.5.99.8 | HMPREF0733_RS07840 | -
L-Proline:NADP+ 5-oxidoreductase | NADP + L-Proline <-> NADPH + 2 H+ + 1-Pyrroline-5-carboxylate | cytosol | 1.5.1.2 | proC | -
L-Proline:NAD+ 5-oxidoreductase | NAD + L-Proline <-> NADH + 2 H+ + 1-Pyrroline-5-carboxylate | cytosol | 1.5.1.2 | proC | -
N2-Acetyl-L-ornithine amidohydrolase | H2O + N-Acetylornithine <-> Acetate + Ornithine | cytosol | 3.5.1.14, 3.5.1.16 | argE | -
L-ornithine ammonia-lyase (cyclizing; L-proline-forming) | Ornithine <-> NH3 + L-Proline | cytosol | 4.3.1.12 | HMPREF0733_RS03780 | -
L-ornithine carboxy-lyase (putrescine-forming) | Ornithine + H+ -> CO2 + Putrescine | cytosol | 4.1.1.17 | - | -
Carbamoyl-phosphate:L-ornithine carbamoyltransferase | Ornithine + Carbamoylphosphate -> Phosphate + H+ + Citrulline | cytosol | 2.1.3.3 | - | -
trans-4-Hydroxy-L-proline:(acceptor) oxidoreductase | FAD + trans-4-Hydroxy-L-proline <-> FADH2 + 3-Hydroxy-L-1-pyrroline-5-carboxylate | cytosol | 1.5.-.- | HMPREF0733_RS07840 | -
4-Aminobutyraldehyde:NAD+ oxidoreductase | H2O + NADP + 4-Aminobutanal -> NADPH + 2 H+ + GABA | cytosol | 1.2.1.3 | HMPREF0733_RS06840 | -
4-aminobutanal:NAD+ 1-oxidoreductase | H2O + NAD + 4-Aminobutanal -> NADH + 2 H+ + GABA | cytosol | 1.2.1.-, 1.2.1.19, 1.2.1.3 | HMPREF0733_RS06840 or HMPREF0733_RS09270 | -
L-Glutamate 5-semialdehyde:NAD+ oxidoreductase | H2O + NAD + L-Glutamate5-semialdehyde -> NADH + L-Glutamate + 2 H+ | cytosol | 1.2.1.88, 1.5.1.12 | HMPREF0733_RS07840 | -

Subsystem: Arginine and proline metabolism